One subsystem of SRR9220790.asm1 (Gibbons-Lab/2021_microbiome_course_data), a genome-scale metabolic model of an organism or community that the file does not name: 228 reactions and 260 genes (part 1 of 2).
The model file names no subsystems; reactions are grouped by the subsystem or pathway that their identifiers have in BiGG, VMH, KEGG or MetaCyc, so a group may be only a fragment of its pathway.

reaction | equation | compartment | EC | gene rule | PMID
2  hydroxymethyl phenol transport inout via proton symport | 2 Hydroxymethyl phenol [extracellular space] + H+ [extracellular space] ⇌ 2 Hydroxymethyl phenol [cytosol] + H+ [cytosol] | several | - | - | -
2 Phosphoglycolate transport inout via proton symport | 2-Phosphoglycolate [extracellular space] + H+ [extracellular space] ⇌ 2-Phosphoglycolate [cytosol] + H+ [cytosol] | several | - | - | -
MNXR68734 | 4-Hydroxy-benzyl alcohol [extracellular space] ⇌ 4-Hydroxy-benzyl alcohol [cytosol] | several | - | - | -
Trans-4-Hydroxy-L-proline transport (transport mechanism unknown - evidence from biolog data) | Trans 4 Hydroxy L proline [extracellular space] ⇌ Trans 4 Hydroxy L proline [cytosol] | several | - | - | -
4-hydroxy-L-threonine transport | 4-Hydroxy-L-threonine [extracellular space] ⇌ 4-Hydroxy-L-threonine [periplasm] | several | - | k141_115_25 or k141_15_21 or k141_218_20 or k141_257_1 | -
N-Acetyl-D-glucosamine transport via PEP:Pyr PTS | N-Acetyl-D-glucosamine [extracellular space] + Phosphoenolpyruvate [cytosol] → N-Acetyl-D-glucosamine 6-phosphate [cytosol] + Pyruvate [cytosol] | several | - | k141_261_14 or k141_69_55 or (k141_261_14 and k141_264_33) or (k141_238_43 and k141_261_14 and k141_264_33) | -
Galactose transport via PTS | D-Galactose [extracellular space] + Phosphoenolpyruvate [cytosol] ⇌ D-Galactose 6-phosphate [cytosol] + Pyruvate [cytosol] | several | - | k141_104_45 and k141_109_27 and k141_261_14 | -
Lactose transport via PEP:Pyr PTS | Lactose [extracellular space] + Phosphoenolpyruvate [cytosol] ⇌ Lactose-6-phosphate [cytosol] + Pyruvate [cytosol] | several | - | k141_104_45 and k141_109_27 | -
Adenosine transport in via proton symport | Adenosine [extracellular space] + H+ [extracellular space] → Adenosine [cytosol] + H+ [cytosol] | several | - | k141_133_26 | -
Dipeptide transport via ABC system ala-gln | Ala-Gln [extracellular space] + ATP [cytosol] + H2O [cytosol] → ADP [cytosol] + Ala-Gln [cytosol] + H+ [cytosol] + Phosphate [cytosol] | several | - | k141_247_62 | -
Dipeptide transport via ABC system ala-gly | L-alanylglycine [extracellular space] + ATP [cytosol] + H2O [cytosol] → ADP [cytosol] + L-alanylglycine [cytosol] + H+ [cytosol] + Phosphate [cytosol] | several | - | k141_247_62 | -
Dipeptide transport via ABC system ala-his | Ala-His [extracellular space] + ATP [cytosol] + H2O [cytosol] → ADP [cytosol] + Ala-His [cytosol] + H+ [cytosol] + Phosphate [cytosol] | several | - | k141_247_62 | -
Dipeptide transport via ABC system ala-leu | Ala-Leu [extracellular space] + ATP [cytosol] + H2O [cytosol] → ADP [cytosol] + Ala-Leu [cytosol] + H+ [cytosol] + Phosphate [cytosol] | several | - | k141_247_62 | -
Dipeptide transport via ABC system ala-thr | Ala-L-Thr-L [extracellular space] + ATP [cytosol] + H2O [cytosol] → ADP [cytosol] + Ala-L-Thr-L [cytosol] + H+ [cytosol] + Phosphate [cytosol] | several | - | k141_247_62 | -
L-alanine transport via ABC system | L-Alanine [extracellular space] + ATP [cytosol] + H2O [cytosol] → ADP [cytosol] + L-Alanine [cytosol] + H+ [cytosol] + Phosphate [cytosol] | several | - | k141_104_220 or k141_104_221 or k141_212_73 or k141_238_176 or (k141_163_113 and k141_163_114 and k141_163_115 and k141_163_116) | -
Arbutin transport via PEPPyr PTS | Arbutin [extracellular space] + Phosphoenolpyruvate [cytosol] → Arbutin 6-phosphate [cytosol] + Pyruvate [cytosol] | several | - | k141_261_14 or (k141_261_14 and k141_69_55) | -
L-arabinose transport via proton symport | L-Arabinose [extracellular space] + H+ [extracellular space] → L-Arabinose [cytosol] + H+ [cytosol] | several | - | k141_138_2 or k141_240_32 | -
L-ascorbate transport via PEP:Pyr PTS | L-Ascorbate [extracellular space] + Phosphoenolpyruvate [cytosol] → L-ascorbate-6-phosphate [cytosol] + Pyruvate [cytosol] | several | - | k141_261_14 and k141_43_11 | -
L asparagine reversible transport via proton symport | L-Asparagine [extracellular space] + H+ [extracellular space] → L-Asparagine [cytosol] + H+ [cytosol] | several | - | k141_203_24 or k141_221_4 or k141_43_63 | -
Arsenite transport via diffusion (extracellular to cytoplasm) | Arsenite [cytosol] ⇌ Arsenite [extracellular space] | several | - | k141_163_178 | -
Arsenate transporter | Arsenate [cytosol] → Arsenate [extracellular space] | several | - | k141_163_178 | -
L-aspartate transport via ABC system | L-Aspartate [extracellular space] + ATP [cytosol] + H2O [cytosol] → ADP [cytosol] + L-Aspartate [cytosol] + H+ [cytosol] + Phosphate [cytosol] | several | 3.6.3.21 | k141_104_220 or k141_104_221 or k141_212_73 or k141_238_176 or (k141_104_220 and k141_104_221) or (k141_264_16 and k141_264_17 and k141_264_18) | -
L aspartate reversible transport via proton symport | L-Aspartate [extracellular space] + H+ [extracellular space] → L-Aspartate [cytosol] + H+ [cytosol] | several | - | k141_203_24 or k141_221_4 or k141_274_12 or k141_43_127 or k141_43_63 | -
Beta Alanine transport in via proton symport | Beta-Alanine [extracellular space] + H+ [extracellular space] → Beta-Alanine [cytosol] + H+ [cytosol] | several | - | k141_69_6 | -
Biotin ABC transporter | ATP [cytosol] + Biotin [extracellular space] + H2O [cytosol] → ADP [cytosol] + Biotin [cytosol] + H+ [cytosol] + Phosphate [cytosol] | several | - | k141_224_9 | -
Butanesulfonate transport via ABC system | ATP [cytosol] + Butanesulfonate [extracellular space] + H2O [cytosol] → ADP [cytosol] + Butanesulfonate [cytosol] + H+ [cytosol] + Phosphate [cytosol] | several | - | k141_15_26 and k141_223_21 | -
Calcium efflux  via ABC system | ATP [cytosol] + Calcium [cytosol] + H2O [cytosol] → ADP [cytosol] + Calcium [extracellular space] + H+ [cytosol] + Phosphate [cytosol] | several | 3.6.3.8 | k141_210_9 | -
Calcium transport inout via proton antiporter | Calcium [cytosol] + H+ [extracellular space] → Calcium [extracellular space] + H+ [cytosol] | several | - | k141_78_20 | -
Cytochrome c peroxidase | 2 Ferrocytochrome c C42H53FeN8O6S2 [cytosol] + Hydrogen peroxide [periplasm] → 2 Ferricytochrome c C42H52FeN8O6S2 [cytosol] + 2 H2O [periplasm] | several | - | k141_118_2 | -
Cadmium transport out via ABC system | ATP [cytosol] + Cadmium [cytosol] + H2O [cytosol] → ADP [cytosol] + Cadmium [extracellular space] + H+ [cytosol] + Phosphate [cytosol] | several | 3.6.3.3, 3.6.3.46 | k141_163_128 or k141_228_33 | -
Cellobiose transport via ATP transporter | ATP [cytosol] + Cellobiose [extracellular space] + H2O [cytosol] → ADP [cytosol] + Cellobiose [cytosol] + H+ [cytosol] + Phosphate [cytosol] | several | - | k141_130_6 and k141_241_44 | -
Choline sulfate transport in via ABC system | ATP [cytosol] + Choline sulfate [extracellular space] + H2O [cytosol] → ADP [cytosol] + Choline sulfate [cytosol] + H+ [cytosol] + Phosphate [cytosol] | several | - | k141_49_13 and k141_49_14 | -
L-carnitine transport via ABC system | ATP [cytosol] + L-Carnitine [extracellular space] + H2O [cytosol] → ADP [cytosol] + L-Carnitine [cytosol] + H+ [cytosol] + Phosphate [cytosol] | several | - | k141_49_14 or (k141_49_13 and k141_49_14) | -
Crotonobetaine transport in via ABC system | ATP [cytosol] + Crotonobetaine [extracellular space] + H2O [cytosol] → ADP [cytosol] + Crotonobetaine [cytosol] + H+ [cytosol] + Phosphate [cytosol] | several | - | k141_49_14 or (k141_49_13 and k141_49_14) | -
L-cysteine transport via ABC system | ATP [cytosol] + L-Cysteine [extracellular space] + H2O [cytosol] → ADP [cytosol] + L-Cysteine [cytosol] + H+ [cytosol] + Phosphate [cytosol] | several | 3.6.3.21 | k141_104_220 or k141_104_221 or k141_212_73 or k141_238_176 or (k141_104_221 and k141_115_121) | -
Cytidine transport in via proton symport | Cytidine [extracellular space] + H+ [extracellular space] → Cytidine [cytosol] + H+ [cytosol] | several | - | k141_129_18 or k141_133_26 or k141_203_29 | -
Major Facilitator(MFS) TCDB:2.A.1.14.6 | Chloride [extracellular space] ⇌ Chloride [cytosol] | several | - | k141_132_20 | -
D-alanine transport via proton symport | D-Alanine [extracellular space] + H+ [extracellular space] → D-Alanine [cytosol] + H+ [cytosol] | several | - | k141_137_3 or k141_21_12 or k141_79_31 | -
Dodecanoate transport via proton symport | Dodecanoate (n-C12:0) [periplasm] + H+ [periplasm] → Dodecanoate (n-C12:0) [cytosol] + H+ [cytosol] | several | - | k141_153_13 | -
Dihydroxyacetone transport via facilitated diffusion | Dihydroxyacetone [extracellular space] ⇌ Dihydroxyacetone [cytosol] | several | - | k141_3_29 | -
Dipeptide transport via ABC system  ala asp | Ala L asp L [extracellular space] + ATP [cytosol] + H2O [cytosol] → ADP [cytosol] + Ala L asp L [cytosol] + H+ [cytosol] + Phosphate [cytosol] | several | - | k141_247_62 or (k141_130_7 and k141_130_8 and k141_130_9 and k141_241_73) | -
Dipeptide transport via ABC system  gly glu | ATP [cytosol] + Gly glu L [extracellular space] + H2O [cytosol] → ADP [cytosol] + Gly glu L [cytosol] + H+ [cytosol] + Phosphate [cytosol] | several | - | k141_247_62 or (k141_130_7 and k141_130_8 and k141_130_9 and k141_241_73) | -
Dipeptide transport via ABC system  met ala | ATP [cytosol] + H2O [cytosol] + Met L ala L C8H16N2O3S [extracellular space] → ADP [cytosol] + H+ [cytosol] + Met L ala L C8H16N2O3S [cytosol] + Phosphate [cytosol] | several | - | k141_247_62 or (k141_130_7 and k141_130_8 and k141_130_9 and k141_241_73) | -
Dipeptide transport via ABC system  gly asp | ATP [cytosol] + Gly asp L [extracellular space] + H2O [cytosol] → ADP [cytosol] + Gly asp L [cytosol] + H+ [cytosol] + Phosphate [cytosol] | several | - | k141_247_62 or (k141_130_7 and k141_130_8 and k141_130_9 and k141_241_73) | -
Dipeptide transport via ABC system  gly pro L | ATP [cytosol] + Gly pro L C7H12N2O3 [extracellular space] + H2O [cytosol] → ADP [cytosol] + Gly pro L C7H12N2O3 [cytosol] + H+ [cytosol] + Phosphate [cytosol] | several | - | k141_247_62 or (k141_130_7 and k141_130_8 and k141_130_9 and k141_241_73) | -
Dipeptide transport via ABC system  cgly | ATP [cytosol] + Cys Gly [extracellular space] + H2O [cytosol] → ADP [cytosol] + Cys Gly [cytosol] + H+ [cytosol] + Phosphate [cytosol] | several | - | k141_247_62 or (k141_130_7 and k141_130_8 and k141_130_9 and k141_241_73) | -
Dipeptide transport via ABC system  ala glu | Ala L glu L [extracellular space] + ATP [cytosol] + H2O [cytosol] → ADP [cytosol] + Ala L glu L [cytosol] + H+ [cytosol] + Phosphate [cytosol] | several | - | k141_247_62 or (k141_130_7 and k141_130_8 and k141_130_9 and k141_241_73) | -
Dipeptide transport via ABC system  gly asn | ATP [cytosol] + Gly asn L [extracellular space] + H2O [cytosol] → ADP [cytosol] + Gly asn L [cytosol] + H+ [cytosol] + Phosphate [cytosol] | several | - | k141_247_62 or (k141_130_7 and k141_130_8 and k141_130_9 and k141_241_73) | -
5-Deoxy-D-ribose transport by diffusion | 5'-deoxyribose [cytosol] → 5'-deoxyribose [extracellular space] | several | - | - | -
S-methyl-5-thio-D-ribose 1-phosphate transport via diffusion | 5-Methylthio-5-deoxy-D-ribulose 1-phosphate [cytosol] → 5-Methylthio-5-deoxy-D-ribulose 1-phosphate [extracellular space] | several | - | - | -
D-serine transport via proton symport | H+ [extracellular space] + D-Serine [extracellular space] → H+ [cytosol] + D-Serine [cytosol] | several | - | k141_137_3 or k141_21_12 or k141_79_31 | -
1-deoxy-d-xyluose transport | 1-deoxy-D-xylulose [extracellular space] ⇌ 1-deoxy-D-xylulose [periplasm] | several | - | k141_115_25 or k141_15_21 or k141_218_20 or k141_257_1 | -
Ethanolamine transport inout via proton symport | Ethanolamine [extracellular space] + H+ [extracellular space] → Ethanolamine [cytosol] + H+ [cytosol] | several | - | k141_261_40 | -
Ethanesulfonate transport via ABC system | ATP [cytosol] + Ethanesulfonate [extracellular space] + H2O [cytosol] → ADP [cytosol] + Ethanesulfonate [cytosol] + H+ [cytosol] + Phosphate [cytosol] | several | - | k141_15_26 and k141_223_21 | -
Iron (II) transport via ABC system | ATP [cytosol] + Fe2+ [extracellular space] + H2O [cytosol] → ADP [cytosol] + Fe2+ [cytosol] + H+ [cytosol] + Phosphate [cytosol] | several | - | k141_163_68 or k141_52_48 or (k141_207_38 and k141_52_50) or (k141_207_38 and k141_207_40 and k141_52_50) or (k141_207_40 and k141_83_4 and k141_83_5 and k141_83_6) | -
Iron transport from ferric-dicitrate via ABC system | ATP [cytosol] + Fe(III)dicitrate [extracellular space] + H2O [cytosol] → ADP [cytosol] + 2 Citrate [cytosol] + Iron (Fe3+) [cytosol] + H+ [cytosol] + Phosphate [cytosol] | several | - | k141_207_38 and k141_52_50 | -
Ferric iron uptake, plasma membrane | Iron (Fe3+) [extracellular space] ⇌ Iron (Fe3+) [cytosol] | several | - | (k141_226_14 and k141_238_116) or (k141_238_115 and k141_238_116) | -
Iron (III) transport via ABC system | ATP [cytosol] + Iron (Fe3+) [extracellular space] + H2O [cytosol] → ADP [cytosol] + Iron (Fe3+) [cytosol] + H+ [cytosol] + Phosphate [cytosol] | several | 3.6.3.30 | k141_139_10 or k141_139_11 or k141_16_34 or k141_207_40 or k141_244_11 or (k141_139_10 and k141_139_11) or (k141_139_10 and k141_16_33) or (k141_139_11 and k141_16_34) or (k141_16_33 and k141_16_34) | -
Iron  III  dicitrate transport via ABC system | ATP [cytosol] + 2 Citrate [extracellular space] + Iron (Fe3+) [extracellular space] + H2O [cytosol] → ADP [cytosol] + 2 Citrate [cytosol] + Iron (Fe3+) [cytosol] + H+ [cytosol] + Phosphate [cytosol] | several | - | k141_139_10 or k141_83_3 or (k141_139_10 and k141_139_11) or (k141_16_33 and k141_16_34) or (k141_52_49 and k141_83_4 and k141_83_6) | -
Formate transport in via proton symport | Formate [extracellular space] + H+ [extracellular space] → Formate [cytosol] + H+ [cytosol] | several | - | k141_136_35 or k141_47_5 | -
D-fructose transport via PEP:Pyr PTS | D-Fructose [extracellular space] + Phosphoenolpyruvate [cytosol] → D-Fructose 1-phosphate [cytosol] + Pyruvate [cytosol] | several | - | k141_133_23 or (k141_104_126 and k141_261_14) or (k141_104_127 and k141_261_14) or (k141_104_128 and k141_261_14) or (k141_104_128 and k141_74_36) or (k141_133_23 and k141_261_14) or (k141_17_37 and k141_74_38) or (k141_3_54 and k141_3_55) or (k141_17_37 and k141_17_38 and k141_17_39) or (k141_104_126 and k141_104_127 and k141_104_128 and k141_261_14) or (k141_104_126 and k141_104_128 and k141_45_3 and k141_74_36) or (k141_17_38 and k141_17_39 and k141_45_2 and k141_74_35) | -
D-fructose transport in via proton symport (periplasm) | D-Fructose [periplasm] + H+ [periplasm] → D-Fructose [cytosol] + H+ [cytosol] | several | - | k141_241_40 | -
Fumarate reversible transport via symport | Fumarate [extracellular space] + H+ [extracellular space] → Fumarate [cytosol] + H+ [cytosol] | several | - | k141_104_11 or k141_267_8 | -
D-galactonate transport via proton symport, reversible | D-Galactonate [extracellular space] + H+ [extracellular space] → D-Galactonate [cytosol] + H+ [cytosol] | several | - | k141_3_67 | -
Galactarate transport in via proton symport | D Galactarate [extracellular space] + H+ [extracellular space] → D Galactarate [cytosol] + H+ [cytosol] | several | - | k141_240_87 | -
Galactitol transport via PEP:Pyr PTS | Galactitol [extracellular space] + Phosphoenolpyruvate [cytosol] → Galactitol 1-phosphate [cytosol] + Pyruvate [cytosol] | several | - | k141_261_14 or (k141_163_145 and k141_198_1) or (k141_163_145 and k141_261_14) or (k141_163_143 and k141_163_145 and k141_198_1) | -
D-galacturonate transport via proton symport, reversible | D-Galacturonate [extracellular space] + H+ [extracellular space] → D-Galacturonate [cytosol] + H+ [cytosol] | several | - | k141_77_7 | -
D-galactose transport via ABC system | ATP [cytosol] + D-Galactose [extracellular space] + H2O [cytosol] → ADP [cytosol] + D-Galactose [cytosol] + H+ [cytosol] + Phosphate [cytosol] | several | 3.6.3.17 | k141_203_17 or (k141_244_10 and k141_244_8 and k141_244_9) | -
D galactose transport in via proton symport | D-Galactose [extracellular space] + H+ [extracellular space] → D-Galactose [cytosol] + H+ [cytosol] | several | - | k141_104_84 or k141_240_32 or k141_240_75 or k141_273_66 | -
D-glucosamine transport via PEP:Pyr PTS | D-Glucosamine [extracellular space] + Phosphoenolpyruvate [cytosol] → D-Glucosamine 6-phosphate [cytosol] + Pyruvate [cytosol] | several | - | k141_210_11 or k141_261_14 or k141_69_55 or (k141_261_14 and k141_264_33) | -
Gamma butyrobetaine transport in via ABC system | ATP [cytosol] + Gamma-butyrobetaine [extracellular space] + H2O [cytosol] → ADP [cytosol] + Gamma-butyrobetaine [cytosol] + H+ [cytosol] + Phosphate [cytosol] | several | - | k141_49_13 and k141_49_14 | -
D-gluconate transport via proton symport, reversible | D-Gluconate [extracellular space] + H+ [extracellular space] → D-Gluconate [cytosol] + H+ [cytosol] | several | - | k141_163_73 or k141_69_83 | -
D-glucuronate transport via proton symport, reversible | D-Glucuronate [extracellular space] + H+ [extracellular space] → D-Glucuronate [cytosol] + H+ [cytosol] | several | - | k141_69_122 or k141_77_7 | -
D-glucose transport via ABC system | ATP [cytosol] + D-Glucose [extracellular space] + H2O [cytosol] → ADP [cytosol] + D-Glucose [cytosol] + H+ [cytosol] + Phosphate [cytosol] | several | 3.6.3.17 | k141_163_109 or (k141_241_64 and k141_244_8) or (k141_163_108 and k141_163_110 and k141_244_8) or (k141_244_10 and k141_244_8 and k141_244_9) | -
D-glucose transport via PEP:Pyr PTS | D-Glucose [extracellular space] + Phosphoenolpyruvate [cytosol] → D-Glucose 6-phosphate [cytosol] + Pyruvate [cytosol] | several | - | k141_69_55 or (k141_104_126 and k141_261_14) or (k141_104_127 and k141_261_14) or (k141_104_128 and k141_261_14) or (k141_238_43 and k141_261_14) or (k141_240_59 and k141_261_15) or (k141_261_14 and k141_264_33) or (k141_238_43 and k141_247_77 and k141_261_14) | -
L-glutamine transport via ABC system | ATP [cytosol] + L-Glutamine [extracellular space] + H2O [cytosol] → ADP [cytosol] + L-Glutamine [cytosol] + H+ [cytosol] + Phosphate [cytosol] | several | 3.6.3.21 | k141_104_220 or k141_104_221 or k141_212_73 or k141_238_176 or k141_266_5 or (k141_115_123 and k141_264_16) or (k141_212_71 and k141_266_5) or (k141_212_72 and k141_212_73) or (k141_104_221 and k141_104_223 and k141_212_73) or (k141_104_221 and k141_212_71 and k141_212_72 and k141_46_1) | -
Glucan transport via ATP transporter | ATP [cytosol] + Beta-1,3/1,4-glucan (Barley, n=6, Glc beta1->3,4 Glc) [extracellular space] + H2O [cytosol] → ADP [cytosol] + Beta-1,3/1,4-glucan (Barley, n=6, Glc beta1->3,4 Glc) [cytosol] + H+ [cytosol] + Phosphate [cytosol] | several | - | k141_133_11 | -
Glucan transport via ATP transporter | ATP [cytosol] + Beta-1,3/1,4-glucan (Barley, n=4, Glc beta1->3,4 Glc) [extracellular space] + H2O [cytosol] → ADP [cytosol] + Beta-1,3/1,4-glucan (Barley, n=4, Glc beta1->3,4 Glc) [cytosol] + H+ [cytosol] + Phosphate [cytosol] | several | - | k141_133_11 | -
L-glutamate transport via ABC system | ATP [cytosol] + L-Glutamate [extracellular space] + H2O [cytosol] → ADP [cytosol] + L-Glutamate [cytosol] + H+ [cytosol] + Phosphate [cytosol] | several | 3.6.3.21 | k141_104_220 or k141_104_221 or k141_212_73 or k141_238_176 or (k141_104_220 and k141_104_221) or (k141_212_72 and k141_212_73) or (k141_264_16 and k141_264_17 and k141_264_18) | -
L glutamate transport via proton symport  reversible | L-Glutamate [extracellular space] + H+ [extracellular space] → L-Glutamate [cytosol] + H+ [cytosol] | several | - | k141_104_84 or k141_203_24 or k141_274_12 or k141_43_127 | -
Na+/glutamate symport | L-Glutamate [extracellular space] + Sodium [extracellular space] → L-Glutamate [cytosol] + Sodium [cytosol] | several | - | k141_104_38 or k141_212_152 or k141_274_12 or k141_43_127 | -
Glycerol 3 phosphate transport in via proton symport | Glycerol 3-phosphate [extracellular space] + H+ [extracellular space] → Glycerol 3-phosphate [cytosol] + H+ [cytosol] | several | - | k141_115_54 | -
Glycine betaine transport via ABC system | ATP [cytosol] + Glycine betaine [extracellular space] + H2O [cytosol] → ADP [cytosol] + Glycine betaine [cytosol] + H+ [cytosol] + Phosphate [cytosol] | several | - | k141_49_14 or (k141_49_13 and k141_49_14) or (k141_69_22 and k141_69_23) or (k141_49_14 and k141_49_15 and k141_69_22) | -
Glycine betaine transport via proton symport, reversible | Glycine betaine [extracellular space] + H+ [extracellular space] → Glycine betaine [cytosol] + H+ [cytosol] | several | - | k141_175_2 | -
Sn-Glycerol 3-phosphate transport via ABC system | ATP [cytosol] + Glycerol 3-phosphate [extracellular space] + H2O [cytosol] → ADP [cytosol] + Glycerol 3-phosphate [cytosol] + H+ [cytosol] + Phosphate [cytosol] | several | 3.6.3.20 | (k141_163_108 and k141_163_109) or (k141_163_110 and k141_163_111) | -
Glycerol-3-phosphate : phosphate antiporter | Glycerol 3-phosphate [extracellular space] + Phosphate [cytosol] → Glycerol 3-phosphate [cytosol] + Phosphate [extracellular space] | several | - | k141_115_54 or k141_138_21 or k141_33_8 | -
Gly-Cys ABC transporters | ATP [cytosol] + Gly-Cys [extracellular space] + H2O [cytosol] → ADP [cytosol] + Gly-Cys [cytosol] + Phosphate [cytosol] | several | - | k141_247_62 | -
Dipeptide transport via ABC system gly-gln | ATP [cytosol] + Gly-Gln [extracellular space] + H2O [cytosol] → ADP [cytosol] + Gly-Gln [cytosol] + H+ [cytosol] + Phosphate [cytosol] | several | - | k141_247_62 | -
Tripeptide transport | ATP [cytosol] + Glycine-glycine-glutamine tripeptide [extracellular space] + H2O [cytosol] → ADP [cytosol] + Glycine-glycine-glutamine tripeptide [cytosol] + H+ [cytosol] + Phosphate [cytosol] | several | - | k141_247_62 | -
Gly-Leu ABC transporters | ATP [cytosol] + Gly-Leu [extracellular space] + H2O [cytosol] → ADP [cytosol] + Gly-Leu [cytosol] + Phosphate [cytosol] | several | - | k141_247_62 | -
Dipeptide transport via ABC system gly-met | ATP [cytosol] + Gly-Met [extracellular space] + H2O [cytosol] → ADP [cytosol] + Gly-Met [cytosol] + H+ [cytosol] + Phosphate [cytosol] | several | - | k141_247_62 | -
Gly-Phe ABC transporters | ATP [cytosol] + Gly-Phe [extracellular space] + H2O [cytosol] → ADP [cytosol] + Gly-Phe [cytosol] + Phosphate [cytosol] | several | - | k141_247_62 | -
Gly-Try ABC transporters | ATP [cytosol] + Gly-Tyr [extracellular space] + H2O [cytosol] → ADP [cytosol] + Gly-Tyr [cytosol] + Phosphate [cytosol] | several | - | k141_247_62 | -
Glycine transport via ABC system | ATP [cytosol] + Glycine [periplasm] + H2O [cytosol] → ADP [cytosol] + Glycine [cytosol] + H+ [cytosol] + Phosphate [cytosol] | several | - | (k141_163_113 and k141_163_114 and k141_163_115) or (k141_46_1 and k141_46_2 and k141_46_3 and k141_46_4) | -
Glutathione transport | ATP [cytosol] + Reduced glutathione [extracellular space] + H2O [cytosol] → ADP [cytosol] + Reduced glutathione [cytosol] + H+ [cytosol] + Phosphate [cytosol] | several | - | (k141_104_220 and k141_104_221) or (k141_104_221 and k141_115_121) or (k141_130_8 and k141_212_50) or (k141_133_11 and k141_163_138 and k141_212_50 and k141_241_45) or (k141_133_11 and k141_212_47 and k141_212_50 and k141_241_45) or (k141_133_11 and k141_212_50 and k141_241_43 and k141_241_45) or (k141_163_138 and k141_212_50 and k141_241_44 and k141_241_45) or (k141_212_47 and k141_212_50 and k141_241_44 and k141_241_45) or (k141_212_50 and k141_241_43 and k141_241_44 and k141_241_45) | -
H2s transport (diffusion) | Hydrogen sulfide [cytosol] ⇌ Hydrogen sulfide [extracellular space] | several | - | none (spontaneous) | -
Hexadecanoate transport via proton symport | H+ [periplasm] + Hexadecanoate (n-C16:0) [periplasm] → H+ [cytosol] + Hexadecanoate (n-C16:0) [cytosol] | several | - | k141_115_160 | -
Heme transport via ABC system | ATP [cytosol] + H2O [cytosol] + Protoheme [extracellular space] → ADP [cytosol] + H+ [cytosol] + Protoheme [cytosol] + Phosphate [cytosol] | several | 3.6.3.41 | k141_115_10 or k141_83_6 or (k141_83_5 and k141_83_6) | -
Hexanesulfonate transport via ABC system | ATP [cytosol] + H2O [cytosol] + Hexanesulfonate [extracellular space] → ADP [cytosol] + H+ [cytosol] + Hexanesulfonate [cytosol] + Phosphate [cytosol] | several | - | k141_15_26 and k141_223_21 | -
Mercury transport | Mercury charged 2 [extracellular space] ⇌ Mercury charged 2 [cytosol] | several | - | - | -
L-histidine transport via ABC system | ATP [cytosol] + H2O [cytosol] + L-Histidine [extracellular space] → ADP [cytosol] + H+ [cytosol] + L-Histidine [cytosol] + Phosphate [cytosol] | several | 3.6.3.21 | k141_104_220 or k141_104_221 or k141_115_121 or k141_115_122 or k141_115_123 or k141_115_125 or k141_212_73 or k141_238_176 | -
L histidine reversible transport via proton symport | H+ [extracellular space] + L-Histidine [extracellular space] → H+ [cytosol] + L-Histidine [cytosol] | several | - | k141_203_24 | -
Hydroxymethl pyrimidine phosphate ABC transport | 4-Amino-5-hydroxymethyl-2-methylpyrimidine [extracellular space] + ATP [cytosol] + H2O [cytosol] → 4-Amino-5-hydroxymethyl-2-methylpyrimidine [cytosol] + ADP [cytosol] + H+ [cytosol] + Phosphate [cytosol] | several | - | k141_212_62 | -
Ydroxyphenylacetate transport in via proton symporter | 4-Hydroxyphenylacetate [extracellular space] + H+ [extracellular space] → 4-Hydroxyphenylacetate [cytosol] + H+ [cytosol] | several | - | k141_115_42 | -
Hydroquinone transport inout via proton symport | H+ [extracellular space] + Hydroquinone [extracellular space] ⇌ H+ [cytosol] + Hydroquinone [cytosol] | several | - | - | -
L-isoleucine transport via ABC system | ATP [cytosol] + H2O [cytosol] + L-Isoleucine [extracellular space] → ADP [cytosol] + H+ [cytosol] + L-Isoleucine [cytosol] + Phosphate [cytosol] | several | - | k141_104_220 or k141_104_221 or k141_212_73 or k141_238_176 or (k141_163_113 and k141_163_114 and k141_163_115 and k141_163_116) | -
L isoleucine reversible transport via proton symport | H+ [extracellular space] + L-Isoleucine [extracellular space] → H+ [cytosol] + L-Isoleucine [cytosol] | several | - | k141_225_15 | -
Inositol transport in via ABC transport | ATP [cytosol] + H2O [cytosol] + Myo-Inositol [extracellular space] → ADP [cytosol] + H+ [cytosol] + Myo-Inositol [cytosol] + Phosphate [cytosol] | several | - | k141_241_64 | -
Inositol transport in via proton symport | H+ [extracellular space] + Myo-Inositol [extracellular space] → H+ [cytosol] + Myo-Inositol [cytosol] | several | - | k141_17_30 or k141_240_32 or k141_273_66 | -
Inosine transport in via proton symport | H+ [extracellular space] + Inosine [extracellular space] → H+ [cytosol] + Inosine [cytosol] | several | - | k141_129_18 | -
Isethionate transport via ABC system | ATP [cytosol] + H2O [cytosol] + Isethionate [extracellular space] → ADP [cytosol] + H+ [cytosol] + Isethionate [cytosol] + Phosphate [cytosol] | several | - | k141_15_26 and k141_223_21 | -
Lactose transport via ABC system (import) | ATP [cytosol] + H2O [cytosol] + Lactose [extracellular space] → ADP [cytosol] + H+ [cytosol] + Lactose [cytosol] + Phosphate [cytosol] | several | - | k141_163_109 or k141_241_44 or (k141_163_109 and k141_163_110) | -
Cysteate transport via ABC system | L-Cysteate [extracellular space] + ATP [cytosol] + H2O [cytosol] → L-Cysteate [cytosol] + ADP [cytosol] + H+ [cytosol] + Phosphate [cytosol] | several | - | k141_15_26 and k141_223_21 | -
L-leucine transport via ABC system | ATP [cytosol] + H2O [cytosol] + L-Leucine [extracellular space] → ADP [cytosol] + H+ [cytosol] + L-Leucine [cytosol] + Phosphate [cytosol] | several | - | k141_104_220 or k141_104_221 or k141_212_73 or k141_238_176 or (k141_163_113 and k141_163_114 and k141_163_115 and k141_163_116) | -
L-leucine transport in via sodium symport | L-Leucine [periplasm] + Sodium [periplasm] ⇌ L-Leucine [cytosol] + Sodium [cytosol] | several | - | k141_225_15 | -
L leucine reversible transport via proton symport | H+ [extracellular space] + L-Leucine [extracellular space] → H+ [cytosol] + L-Leucine [cytosol] | several | - | k141_225_15 | -

Subsystem: Transport